Fatty acid metabolism - Escherichia coli O145:H28 RM13516 (EHEC)
KEGG pathway ecoh01212
Organism: Escherichia coli O145:H28 RM13516 (EHEC) (Prokaryotes > Bacteria > Enterobacteria > Escherichia)
Projected from a reference pathway through KEGG orthologs, so not all of it need apply to this organism.
Class: Pathway map

Fatty acid biosynthesis, elongation (module M00083, complete in this genome)
Step 1: Acetyl-[acyl-carrier protein] + Malonyl-[acyl-carrier protein] => Acetoacetyl-[acp]. Acetyl-[acyl-carrier protein] + Malonyl-[acyl-carrier protein] <=> Acetoacetyl-[acp] + CO2 + Acyl-carrier protein (R04355, EC 2.3.1.179, 2.3.1.41). Catalysed by 3-oxoacyl-[acyl-carrier-protein] synthase I: fabB (ECRM13516_3025), ECRM13516_4242; 3-oxoacyl-[acyl-carrier-protein] synthase II: fabF (ECRM13516_1344), fabB_2 (ECRM13516_4245).
Step 2: Acetoacetyl-[acp] => (3R)-3-Hydroxybutanoyl-[acyl-carrier protein]. (3R)-3-Hydroxybutanoyl-[acyl-carrier protein] + NADP+ <=> Acetoacetyl-[acp] + NADPH + H+ (R04533, EC 1.1.1.100). Catalysed by 3-oxoacyl-[acyl-carrier protein] reductase: fabG (ECRM13516_1342), fabG_2 (ECRM13516_4244).
Step 3: (3R)-3-Hydroxybutanoyl-[acyl-carrier protein] => But-2-enoyl-[acyl-carrier protein]. (3R)-3-Hydroxybutanoyl-[acyl-carrier protein] <=> But-2-enoyl-[acyl-carrier protein] + H2O (R04428, EC 4.2.1.59). Catalysed by 3-hydroxyacyl-[acyl-carrier protein] dehydratase / trans-2-decenoyl-[acyl-carrier protein] isomerase: fabA (ECRM13516_0995); 3-hydroxyacyl-[acyl-carrier-protein] dehydratase: fabZ (ECRM13516_0190).
Step 4: But-2-enoyl-[acyl-carrier protein] => Butyryl-[acp]. Butyryl-[acp] + NAD+ <=> But-2-enoyl-[acyl-carrier protein] + NADH + H+ (R04429, EC 1.3.1.9). Catalysed by enoyl-[acyl-carrier protein] reductase I: fabI (ECRM13516_1675). Alternatively: Butyryl-[acp] + NADP+ <=> But-2-enoyl-[acyl-carrier protein] + NADPH + H+ (R04430, EC 1.3.1.10). Catalysed by enoyl-[acyl-carrier protein] reductase I: fabI.
Step 5: Butyryl-[acp] + Malonyl-[acyl-carrier protein] => 3-Oxohexanoyl-[acp]. Butyryl-[acp] + Malonyl-[acyl-carrier protein] <=> 3-Oxohexanoyl-[acp] + CO2 + Acyl-carrier protein (R04952, EC 2.3.1.179, 2.3.1.41). Catalysed by 3-oxoacyl-[acyl-carrier-protein] synthase I: fabB, ECRM13516_4242; 3-oxoacyl-[acyl-carrier-protein] synthase II: fabF, fabB_2.
Step 6: 3-Oxohexanoyl-[acp] => (3R)-3-Hydroxyhexanoyl-[acyl-carrier protein]. (3R)-3-Hydroxyhexanoyl-[acyl-carrier protein] + NADP+ <=> 3-Oxohexanoyl-[acp] + NADPH + H+ (R04953, EC 1.1.1.100). Catalysed by 3-oxoacyl-[acyl-carrier protein] reductase: fabG, fabG_2.
Step 7: (3R)-3-Hydroxyhexanoyl-[acyl-carrier protein] => trans-Hex-2-enoyl-[acp]. (3R)-3-Hydroxyhexanoyl-[acyl-carrier protein] <=> trans-Hex-2-enoyl-[acp] + H2O (R04954, EC 4.2.1.59). Catalysed by 3-hydroxyacyl-[acyl-carrier protein] dehydratase / trans-2-decenoyl-[acyl-carrier protein] isomerase: fabA; 3-hydroxyacyl-[acyl-carrier-protein] dehydratase: fabZ.
Step 8: trans-Hex-2-enoyl-[acp] => Hexanoyl-[acp]. Hexanoyl-[acp] + NAD+ <=> trans-Hex-2-enoyl-[acp] + NADH + H+ (R04955, EC 1.3.1.9). Catalysed by enoyl-[acyl-carrier protein] reductase I: fabI. Alternatively: Hexanoyl-[acp] + NADP+ <=> trans-Hex-2-enoyl-[acp] + NADPH + H+ (R04956, EC 1.3.1.10). Catalysed by enoyl-[acyl-carrier protein] reductase I: fabI.
Step 9: Hexanoyl-[acp] + Malonyl-[acyl-carrier protein] => 3-Oxooctanoyl-[acp]. Hexanoyl-[acp] + Malonyl-[acyl-carrier protein] <=> 3-Oxooctanoyl-[acp] + CO2 + Acyl-carrier protein (R04957, EC 2.3.1.179, 2.3.1.41). Catalysed by 3-oxoacyl-[acyl-carrier-protein] synthase I: fabB, ECRM13516_4242; 3-oxoacyl-[acyl-carrier-protein] synthase II: fabF, fabB_2.
Step 10: 3-Oxooctanoyl-[acp] => (3R)-3-Hydroxyoctanoyl-[acyl-carrier protein]. (3R)-3-Hydroxyoctanoyl-[acyl-carrier protein] + NADP+ <=> 3-Oxooctanoyl-[acp] + NADPH + H+ (R04536, EC 1.1.1.100). Catalysed by 3-oxoacyl-[acyl-carrier protein] reductase: fabG, fabG_2.
Step 11: (3R)-3-Hydroxyoctanoyl-[acyl-carrier protein] => trans-Oct-2-enoyl-[acp]. (3R)-3-Hydroxyoctanoyl-[acyl-carrier protein] <=> trans-Oct-2-enoyl-[acp] + H2O (R04537, EC 4.2.1.59). Catalysed by 3-hydroxyacyl-[acyl-carrier protein] dehydratase / trans-2-decenoyl-[acyl-carrier protein] isomerase: fabA; 3-hydroxyacyl-[acyl-carrier-protein] dehydratase: fabZ.
Step 12: trans-Oct-2-enoyl-[acp] => Octanoyl-[acp]. Octanoyl-[acp] + NAD+ <=> trans-Oct-2-enoyl-[acp] + NADH + H+ (R04958, EC 1.3.1.9). Catalysed by enoyl-[acyl-carrier protein] reductase I: fabI. Alternatively: Octanoyl-[acp] + NADP+ <=> trans-Oct-2-enoyl-[acp] + NADPH + H+ (R04959, EC 1.3.1.10). Catalysed by enoyl-[acyl-carrier protein] reductase I: fabI.
Step 13: Octanoyl-[acp] + Malonyl-[acyl-carrier protein] => 3-Oxodecanoyl-[acp]. Octanoyl-[acp] + Malonyl-[acyl-carrier protein] <=> 3-Oxodecanoyl-[acp] + CO2 + Acyl-carrier protein (R04960, EC 2.3.1.179, 2.3.1.41). Catalysed by 3-oxoacyl-[acyl-carrier-protein] synthase I: fabB, ECRM13516_4242; 3-oxoacyl-[acyl-carrier-protein] synthase II: fabF, fabB_2.
Step 14: 3-Oxodecanoyl-[acp] => (3R)-3-Hydroxydecanoyl-[acyl-carrier protein]. (3R)-3-Hydroxydecanoyl-[acyl-carrier protein] + NADP+ <=> 3-Oxodecanoyl-[acp] + NADPH (R04534, EC 1.1.1.100). Catalysed by 3-oxoacyl-[acyl-carrier protein] reductase: fabG, fabG_2.
Step 15: (3R)-3-Hydroxydecanoyl-[acyl-carrier protein] => trans-Dec-2-enoyl-[acp]. (3R)-3-Hydroxydecanoyl-[acyl-carrier protein] <=> trans-Dec-2-enoyl-[acp] + H2O (R04535, EC 4.2.1.59). Catalysed by 3-hydroxyacyl-[acyl-carrier protein] dehydratase / trans-2-decenoyl-[acyl-carrier protein] isomerase: fabA; 3-hydroxyacyl-[acyl-carrier-protein] dehydratase: fabZ.
Step 16: trans-Dec-2-enoyl-[acp] => Decanoyl-[acp]. Decanoyl-[acp] + NAD+ <=> trans-Dec-2-enoyl-[acp] + NADH + H+ (R04961, EC 1.3.1.9). Catalysed by enoyl-[acyl-carrier protein] reductase I: fabI. Alternatively: Decanoyl-[acp] + NADP+ <=> trans-Dec-2-enoyl-[acp] + NADPH + H+ (R04962, EC 1.3.1.10). Catalysed by enoyl-[acyl-carrier protein] reductase I: fabI.
Step 17: Decanoyl-[acp] + Malonyl-[acyl-carrier protein] => 3-Oxododecanoyl-[acp]. Decanoyl-[acp] + Malonyl-[acyl-carrier protein] <=> 3-Oxododecanoyl-[acp] + CO2 + Acyl-carrier protein (R04963, EC 2.3.1.179, 2.3.1.41). Catalysed by 3-oxoacyl-[acyl-carrier-protein] synthase I: fabB, ECRM13516_4242; 3-oxoacyl-[acyl-carrier-protein] synthase II: fabF, fabB_2.
Step 18: 3-Oxododecanoyl-[acp] => (3R)-3-Hydroxydodecanoyl-[acyl-carrier protein]. (3R)-3-Hydroxydodecanoyl-[acyl-carrier protein] + NADP+ <=> 3-Oxododecanoyl-[acp] + NADPH + H+ (R04964, EC 1.1.1.100). Catalysed by 3-oxoacyl-[acyl-carrier protein] reductase: fabG, fabG_2.
Step 19: (3R)-3-Hydroxydodecanoyl-[acyl-carrier protein] => trans-Dodec-2-enoyl-[acp]. (3R)-3-Hydroxydodecanoyl-[acyl-carrier protein] <=> trans-Dodec-2-enoyl-[acp] + H2O (R04965, EC 4.2.1.59). Catalysed by 3-hydroxyacyl-[acyl-carrier protein] dehydratase / trans-2-decenoyl-[acyl-carrier protein] isomerase: fabA; 3-hydroxyacyl-[acyl-carrier-protein] dehydratase: fabZ.
Step 20: trans-Dodec-2-enoyl-[acp] => Dodecanoyl-[acyl-carrier protein]. Dodecanoyl-[acyl-carrier protein] + NAD+ <=> trans-Dodec-2-enoyl-[acp] + NADH + H+ (R04724, EC 1.3.1.9). Catalysed by enoyl-[acyl-carrier protein] reductase I: fabI. Alternatively: Dodecanoyl-[acyl-carrier protein] + NADP+ <=> trans-Dodec-2-enoyl-[acp] + NADPH + H+ (R04725, EC 1.3.1.10). Catalysed by enoyl-[acyl-carrier protein] reductase I: fabI.
Step 21: Dodecanoyl-[acyl-carrier protein] + Malonyl-[acyl-carrier protein] => 3-Oxotetradecanoyl-[acp]. Dodecanoyl-[acyl-carrier protein] + Malonyl-[acyl-carrier protein] <=> 3-Oxotetradecanoyl-[acp] + CO2 + Acyl-carrier protein (R04726, EC 2.3.1.179, 2.3.1.41). Catalysed by 3-oxoacyl-[acyl-carrier-protein] synthase I: fabB, ECRM13516_4242; 3-oxoacyl-[acyl-carrier-protein] synthase II: fabF, fabB_2.
Step 22: 3-Oxotetradecanoyl-[acp] => (3R)-3-Hydroxytetradecanoyl-[acyl-carrier protein]. (3R)-3-Hydroxytetradecanoyl-[acyl-carrier protein] + NADP+ <=> 3-Oxotetradecanoyl-[acp] + NADPH + H+ (R04566, EC 1.1.1.100). Catalysed by 3-oxoacyl-[acyl-carrier protein] reductase: fabG, fabG_2.
Step 23: (3R)-3-Hydroxytetradecanoyl-[acyl-carrier protein] => trans-Tetradec-2-enoyl-[acp]. (3R)-3-Hydroxytetradecanoyl-[acyl-carrier protein] <=> trans-Tetradec-2-enoyl-[acp] + H2O (R04568, EC 4.2.1.59). Catalysed by 3-hydroxyacyl-[acyl-carrier protein] dehydratase / trans-2-decenoyl-[acyl-carrier protein] isomerase: fabA; 3-hydroxyacyl-[acyl-carrier-protein] dehydratase: fabZ.
Step 24: trans-Tetradec-2-enoyl-[acp] => Tetradecanoyl-[acp]. Tetradecanoyl-[acp] + NAD+ <=> trans-Tetradec-2-enoyl-[acp] + NADH + H+ (R04966, EC 1.3.1.9). Catalysed by enoyl-[acyl-carrier protein] reductase I: fabI. Alternatively: Tetradecanoyl-[acp] + NADP+ <=> trans-Tetradec-2-enoyl-[acp] + NADPH + H+ (R04967, EC 1.3.1.10). Catalysed by enoyl-[acyl-carrier protein] reductase I: fabI.
Step 25: Tetradecanoyl-[acp] + Malonyl-[acyl-carrier protein] => 3-Oxohexadecanoyl-[acp]. Tetradecanoyl-[acp] + Malonyl-[acyl-carrier protein] <=> 3-Oxohexadecanoyl-[acp] + CO2 + Acyl-carrier protein (R04968, EC 2.3.1.179, 2.3.1.41). Catalysed by 3-oxoacyl-[acyl-carrier-protein] synthase I: fabB, ECRM13516_4242; 3-oxoacyl-[acyl-carrier-protein] synthase II: fabF, fabB_2.
Step 26: 3-Oxohexadecanoyl-[acp] => (3R)-3-Hydroxypalmitoyl-[acyl-carrier protein]. (3R)-3-Hydroxypalmitoyl-[acyl-carrier protein] + NADP+ <=> 3-Oxohexadecanoyl-[acp] + NADPH + H+ (R04543, EC 1.1.1.100). Catalysed by 3-oxoacyl-[acyl-carrier protein] reductase: fabG, fabG_2.
Step 27: (3R)-3-Hydroxypalmitoyl-[acyl-carrier protein] => trans-Hexadec-2-enoyl-[acp]. (3R)-3-Hydroxypalmitoyl-[acyl-carrier protein] <=> trans-Hexadec-2-enoyl-[acp] + H2O (R04544, EC 4.2.1.59). Catalysed by 3-hydroxyacyl-[acyl-carrier protein] dehydratase / trans-2-decenoyl-[acyl-carrier protein] isomerase: fabA; 3-hydroxyacyl-[acyl-carrier-protein] dehydratase: fabZ.
Step 28: trans-Hexadec-2-enoyl-[acp] => Hexadecanoyl-[acp]. Hexadecanoyl-[acp] + NAD+ <=> trans-Hexadec-2-enoyl-[acp] + NADH + H+ (R04969, EC 1.3.1.9). Catalysed by enoyl-[acyl-carrier protein] reductase I: fabI. Alternatively: Hexadecanoyl-[acp] + NADP+ <=> trans-Hexadec-2-enoyl-[acp] + NADPH + H+ (R04970, EC 1.3.1.10). Catalysed by enoyl-[acyl-carrier protein] reductase I: fabI.

beta-Oxidation (module M00087, complete in this genome)
Step 1: Palmitoyl-CoA => trans-Hexadec-2-enoyl-CoA. Palmitoyl-CoA + FAD <=> trans-Hexadec-2-enoyl-CoA + FADH2 (R01279, EC 1.3.99.-). Catalysed by acyl-CoA dehydrogenase: fadE (ECRM13516_0232).
Step 2: trans-Hexadec-2-enoyl-CoA <=> (S)-3-Hydroxyhexadecanoyl-CoA. (S)-3-Hydroxyhexadecanoyl-CoA <=> trans-Hexadec-2-enoyl-CoA + H2O (R04738, EC 4.2.1.17). Catalysed by enoyl-CoA hydratase: paaA (ECRM13516_1761); 3-hydroxyacyl-CoA dehydrogenase / enoyl-CoA hydratase / 3-hydroxybutyryl-CoA epimerase: fadJ (ECRM13516_3043); 3-hydroxyacyl-CoA dehydrogenase / enoyl-CoA hydratase / 3-hydroxybutyryl-CoA epimerase / enoyl-CoA isomerase: fadB (ECRM13516_4697).
Step 3: (S)-3-Hydroxyhexadecanoyl-CoA <=> 3-Oxopalmitoyl-CoA. (S)-3-Hydroxyhexadecanoyl-CoA + NAD+ <=> 3-Oxopalmitoyl-CoA + NADH + H+ (R04737, EC 1.1.1.35). Catalysed by 3-hydroxyacyl-CoA dehydrogenase / enoyl-CoA hydratase / 3-hydroxybutyryl-CoA epimerase: fadJ; 3-hydroxyacyl-CoA dehydrogenase / enoyl-CoA hydratase / 3-hydroxybutyryl-CoA epimerase / enoyl-CoA isomerase: fadB.
Step 4: 3-Oxopalmitoyl-CoA <=> Tetradecanoyl-CoA + Acetyl-CoA. Tetradecanoyl-CoA + Acetyl-CoA <=> CoA + 3-Oxopalmitoyl-CoA (R03991, EC 2.3.1.16). Catalysed by acetyl-CoA acyltransferase: fadI (ECRM13516_3044), fadA (ECRM13516_4696).
Step 5: Tetradecanoyl-CoA => trans-Tetradec-2-enoyl-CoA. Tetradecanoyl-CoA + FAD <=> trans-Tetradec-2-enoyl-CoA + FADH2 (R03990, EC 1.3.99.-). Catalysed by acyl-CoA dehydrogenase: fadE.
Step 6: trans-Tetradec-2-enoyl-CoA <=> (S)-3-Hydroxytetradecanoyl-CoA. (S)-3-Hydroxytetradecanoyl-CoA <=> trans-Tetradec-2-enoyl-CoA + H2O (R04740, EC 4.2.1.17). Catalysed by enoyl-CoA hydratase: paaA; 3-hydroxyacyl-CoA dehydrogenase / enoyl-CoA hydratase / 3-hydroxybutyryl-CoA epimerase: fadJ; 3-hydroxyacyl-CoA dehydrogenase / enoyl-CoA hydratase / 3-hydroxybutyryl-CoA epimerase / enoyl-CoA isomerase: fadB.
Step 7: (S)-3-Hydroxytetradecanoyl-CoA <=> 3-Oxotetradecanoyl-CoA. (S)-3-Hydroxytetradecanoyl-CoA + NAD+ <=> 3-Oxotetradecanoyl-CoA + NADH (R04739, EC 1.1.1.35). Catalysed by 3-hydroxyacyl-CoA dehydrogenase / enoyl-CoA hydratase / 3-hydroxybutyryl-CoA epimerase: fadJ; 3-hydroxyacyl-CoA dehydrogenase / enoyl-CoA hydratase / 3-hydroxybutyryl-CoA epimerase / enoyl-CoA isomerase: fadB.
Step 8: 3-Oxotetradecanoyl-CoA <=> Lauroyl-CoA + Acetyl-CoA. Lauroyl-CoA + Acetyl-CoA <=> CoA + 3-Oxotetradecanoyl-CoA (R03858, EC 2.3.1.16). Catalysed by acetyl-CoA acyltransferase: fadI, fadA.
Step 9: Lauroyl-CoA => 2-trans-Dodecenoyl-CoA. Lauroyl-CoA + FAD <=> 2-trans-Dodecenoyl-CoA + FADH2 (R03857, EC 1.3.99.-). Catalysed by acyl-CoA dehydrogenase: fadE.
Step 10: 2-trans-Dodecenoyl-CoA <=> (S)-3-Hydroxydodecanoyl-CoA. (S)-3-Hydroxydodecanoyl-CoA <=> 2-trans-Dodecenoyl-CoA + H2O (R04170, EC 4.2.1.17). Catalysed by enoyl-CoA hydratase: paaA; 3-hydroxyacyl-CoA dehydrogenase / enoyl-CoA hydratase / 3-hydroxybutyryl-CoA epimerase: fadJ; 3-hydroxyacyl-CoA dehydrogenase / enoyl-CoA hydratase / 3-hydroxybutyryl-CoA epimerase / enoyl-CoA isomerase: fadB.
Step 11: (S)-3-Hydroxydodecanoyl-CoA <=> 3-Oxododecanoyl-CoA. (S)-3-Hydroxydodecanoyl-CoA + NAD+ <=> 3-Oxododecanoyl-CoA + NADH + H+ (R04741, EC 1.1.1.35). Catalysed by 3-hydroxyacyl-CoA dehydrogenase / enoyl-CoA hydratase / 3-hydroxybutyryl-CoA epimerase: fadJ; 3-hydroxyacyl-CoA dehydrogenase / enoyl-CoA hydratase / 3-hydroxybutyryl-CoA epimerase / enoyl-CoA isomerase: fadB.
Step 12: 3-Oxododecanoyl-CoA <=> Decanoyl-CoA + Acetyl-CoA. Decanoyl-CoA + Acetyl-CoA <=> CoA + 3-Oxododecanoyl-CoA (R04742, EC 2.3.1.16). Catalysed by acetyl-CoA acyltransferase: fadI, fadA.
Step 13: Decanoyl-CoA => trans-Dec-2-enoyl-CoA. Decanoyl-CoA + FAD <=> trans-Dec-2-enoyl-CoA + FADH2 (R04754, EC 1.3.99.-). Catalysed by acyl-CoA dehydrogenase: fadE.
Step 14: trans-Dec-2-enoyl-CoA <=> (S)-Hydroxydecanoyl-CoA. (S)-Hydroxydecanoyl-CoA <=> trans-Dec-2-enoyl-CoA + H2O (R04744, EC 4.2.1.17). Catalysed by enoyl-CoA hydratase: paaA; 3-hydroxyacyl-CoA dehydrogenase / enoyl-CoA hydratase / 3-hydroxybutyryl-CoA epimerase: fadJ; 3-hydroxyacyl-CoA dehydrogenase / enoyl-CoA hydratase / 3-hydroxybutyryl-CoA epimerase / enoyl-CoA isomerase: fadB.
Step 15: (S)-Hydroxydecanoyl-CoA <=> 3-Oxodecanoyl-CoA. Reaction R04743. No gene is listed for this step.
Step 16: 3-Oxodecanoyl-CoA <=> Octanoyl-CoA + Acetyl-CoA. Octanoyl-CoA + Acetyl-CoA <=> CoA + 3-Oxodecanoyl-CoA (R03778, EC 2.3.1.16). Catalysed by acetyl-CoA acyltransferase: fadI, fadA.
Step 17: Octanoyl-CoA => trans-Oct-2-enoyl-CoA. Octanoyl-CoA + FAD <=> trans-Oct-2-enoyl-CoA + FADH2 (R03777, EC 1.3.99.-). Catalysed by acyl-CoA dehydrogenase: fadE.
Step 18: trans-Oct-2-enoyl-CoA <=> (S)-3-Hydroxyoctanoyl-CoA. (S)-3-Hydroxyoctanoyl-CoA <=> trans-Oct-2-enoyl-CoA + H2O (R04746, EC 4.2.1.17). Catalysed by enoyl-CoA hydratase: paaA; 3-hydroxyacyl-CoA dehydrogenase / enoyl-CoA hydratase / 3-hydroxybutyryl-CoA epimerase: fadJ; 3-hydroxyacyl-CoA dehydrogenase / enoyl-CoA hydratase / 3-hydroxybutyryl-CoA epimerase / enoyl-CoA isomerase: fadB.
Step 19: (S)-3-Hydroxyoctanoyl-CoA <=> 3-Oxooctanoyl-CoA. (S)-3-Hydroxyoctanoyl-CoA + NAD+ <=> 3-Oxooctanoyl-CoA + NADH + H+ (R04745, EC 1.1.1.35). Catalysed by 3-hydroxyacyl-CoA dehydrogenase / enoyl-CoA hydratase / 3-hydroxybutyryl-CoA epimerase: fadJ; 3-hydroxyacyl-CoA dehydrogenase / enoyl-CoA hydratase / 3-hydroxybutyryl-CoA epimerase / enoyl-CoA isomerase: fadB.
Step 20: 3-Oxooctanoyl-CoA <=> Hexanoyl-CoA + Acetyl-CoA. Hexanoyl-CoA + Acetyl-CoA <=> CoA + 3-Oxooctanoyl-CoA (R04747, EC 2.3.1.16). Catalysed by acetyl-CoA acyltransferase: fadI, fadA.
Step 21: Hexanoyl-CoA => trans-Hex-2-enoyl-CoA. Hexanoyl-CoA + FAD <=> trans-Hex-2-enoyl-CoA + FADH2 (R04751, EC 1.3.99.-). Catalysed by acyl-CoA dehydrogenase: fadE.
Step 22: trans-Hex-2-enoyl-CoA <=> (S)-Hydroxyhexanoyl-CoA. (S)-Hydroxyhexanoyl-CoA <=> trans-Hex-2-enoyl-CoA + H2O (R04749, EC 4.2.1.17). Catalysed by enoyl-CoA hydratase: paaA; 3-hydroxyacyl-CoA dehydrogenase / enoyl-CoA hydratase / 3-hydroxybutyryl-CoA epimerase: fadJ; 3-hydroxyacyl-CoA dehydrogenase / enoyl-CoA hydratase / 3-hydroxybutyryl-CoA epimerase / enoyl-CoA isomerase: fadB.
Step 23: (S)-Hydroxyhexanoyl-CoA <=> 3-Oxohexanoyl-CoA. (S)-Hydroxyhexanoyl-CoA + NAD+ <=> 3-Oxohexanoyl-CoA + NADH + H+ (R04748, EC 1.1.1.35). Catalysed by 3-hydroxyacyl-CoA dehydrogenase / enoyl-CoA hydratase / 3-hydroxybutyryl-CoA epimerase: fadJ; 3-hydroxyacyl-CoA dehydrogenase / enoyl-CoA hydratase / 3-hydroxybutyryl-CoA epimerase / enoyl-CoA isomerase: fadB.
Step 24: 3-Oxohexanoyl-CoA <=> Butanoyl-CoA + Acetyl-CoA. Acetyl-CoA + Butanoyl-CoA <=> CoA + 3-Oxohexanoyl-CoA (R01177, EC 2.3.1.16, 2.3.1.9). Catalysed by acetyl-CoA C-acetyltransferase: ECRM13516_1843, yqeF (ECRM13516_3573); acetyl-CoA acyltransferase: fadI, fadA.
Step 25: Butanoyl-CoA <=> Crotonoyl-CoA. Butanoyl-CoA + FAD <=> FADH2 + Crotonoyl-CoA (R01175, EC 1.3.99.-). Catalysed by acyl-CoA dehydrogenase: fadE.
Step 26: Crotonoyl-CoA <=> (S)-3-Hydroxybutanoyl-CoA. (S)-3-Hydroxybutanoyl-CoA <=> Crotonoyl-CoA + H2O (R03026, EC 4.2.1.17). Catalysed by enoyl-CoA hydratase: paaA; 3-hydroxyacyl-CoA dehydrogenase / enoyl-CoA hydratase / 3-hydroxybutyryl-CoA epimerase: fadJ; 3-hydroxyacyl-CoA dehydrogenase / enoyl-CoA hydratase / 3-hydroxybutyryl-CoA epimerase / enoyl-CoA isomerase: fadB.
Step 27: (S)-3-Hydroxybutanoyl-CoA <=> Acetoacetyl-CoA. (S)-3-Hydroxybutanoyl-CoA + NAD+ <=> Acetoacetyl-CoA + NADH + H+ (R01975, EC 1.1.1.35). Catalysed by 3-hydroxyacyl-CoA dehydrogenase / enoyl-CoA hydratase / 3-hydroxybutyryl-CoA epimerase: fadJ; 3-hydroxyacyl-CoA dehydrogenase / enoyl-CoA hydratase / 3-hydroxybutyryl-CoA epimerase / enoyl-CoA isomerase: fadB.
Step 28: Acetoacetyl-CoA <=> Acetyl-CoA. 2 Acetyl-CoA <=> CoA + Acetoacetyl-CoA (R00238, EC 2.3.1.16, 2.3.1.9). Catalysed by acetyl-CoA C-acetyltransferase: ECRM13516_1843, yqeF; acetyl-CoA acyltransferase: fadI, fadA.

Fatty acid biosynthesis, initiation (module M00082, complete in this genome)
Step 1: Acetyl-CoA => Malonyl-CoA. ATP + Acetyl-CoA + HCO3- <=> ADP + Orthophosphate + Malonyl-CoA (R00742, EC 6.4.1.2). Catalysed by acetyl-CoA carboxylase, biotin carboxylase subunit: accC (ECRM13516_4013); acetyl-CoA carboxylase carboxyl transferase subunit alpha: accA (ECRM13516_0195); acetyl-CoA carboxylase carboxyl transferase subunit beta: accD (ECRM13516_3017); acetyl-CoA carboxylase biotin carboxyl carrier protein: accB (ECRM13516_4012).
Step 2: Malonyl-CoA => Malonyl-[acyl-carrier protein]. Malonyl-CoA + Acyl-carrier protein <=> CoA + Malonyl-[acyl-carrier protein] (R01626, EC 2.3.1.39). Catalysed by [acyl-carrier-protein] S-malonyltransferase: ECRM13516_1160, fabD (ECRM13516_1341).
Step 3: From the substrate of step 1: Acetyl-CoA => Acetyl-[acyl-carrier protein]. Reaction R01624. No gene is listed for this step.
Step 4: Acetyl-[acyl-carrier protein] + Malonyl-[acyl-carrier protein] => Acetoacetyl-[acp]. Reaction R04355 (fabB, ECRM13516_4242, fabF, fabB_2), as in step 1 of module M00083.
Alternative to steps 3-4: Acetyl-CoA + Malonyl-[acyl-carrier protein] => Acetoacetyl-[acp]. Acetyl-CoA + Malonyl-[acyl-carrier protein] <=> Acetoacetyl-[acp] + CoA + CO2 (R10707, EC 2.3.1.180). Catalysed by 3-oxoacyl-[acyl-carrier-protein] synthase III: fabH (ECRM13516_1340).

Further reactions
Hexadecanoic acid => Palmitoyl-CoA. ATP + Hexadecanoic acid + CoA <=> AMP + Palmitoyl-CoA + Diphosphate (R01280, EC 6.2.1.3). Catalysed by long-chain-fatty-acid---CoA ligase: fadD (ECRM13516_2210).
Hexadecanoyl-[acp] => 3-Oxostearoyl-[acp]. Hexadecanoyl-[acp] + Malonyl-[acyl-carrier protein] <=> 3-Oxostearoyl-[acp] + Acyl-carrier protein + CO2 (R07762, EC 2.3.1.179, 2.3.1.41). Catalysed by 3-oxoacyl-[acyl-carrier-protein] synthase I: fabB, ECRM13516_4242; 3-oxoacyl-[acyl-carrier-protein] synthase II: fabF, fabB_2.
3-Oxostearoyl-[acp] => (3R)-3-Hydroxyoctadecanoyl-[acyl-carrier protein]. 3-Oxostearoyl-[acp] + NADPH + H+ <=> (3R)-3-Hydroxyoctadecanoyl-[acyl-carrier protein] + NADP+ (R07763, EC 1.1.1.100). Catalysed by 3-oxoacyl-[acyl-carrier protein] reductase: fabG, fabG_2.
(3R)-3-Hydroxyoctadecanoyl-[acyl-carrier protein] => (2E)-Octadecenoyl-[acp]. (3R)-3-Hydroxyoctadecanoyl-[acyl-carrier protein] <=> (2E)-Octadecenoyl-[acp] + H2O (R07764, EC 2.3.1.-, 4.2.1.-). Catalysed by 3-hydroxyacyl-[acyl-carrier-protein] dehydratase: fabZ.
(2E)-Octadecenoyl-[acp] => Octadecanoyl-[acyl-carrier protein]. (2E)-Octadecenoyl-[acp] + NADH + H+ <=> Octadecanoyl-[acyl-carrier protein] + NAD+ (R07765, EC 1.3.1.9). Catalysed by enoyl-[acyl-carrier protein] reductase I: fabI.

Modules complete in this genome
beta-Oxidation, acyl-CoA synthesis (M00086)
Fatty acid biosynthesis, initiation (M00082)
Fatty acid biosynthesis, elongation (M00083)
beta-Oxidation (M00087)
